One subsystem of AGORA2 Acinetobacter junii SH205, a genome-scale metabolic model of Acinetobacter junii SH205, version 2.01: 3 reactions and 4 genes.

1. arabinose-5-phosphate isomerase, EC 5.3.1.13
   D-ribulose 5-phosphate(2-) <-> D-Arabinose 5-phosphate  (cytosol)
   Genes: 575587.3.peg.1357
   MetaNetX MNXR300

2. L-ribulose-5-phosphate 3-epimerase, EC 5.1.3.22, 5.-.-.-
   L-Ribulose 5-phosphate <-> L-Xylulose 5-phosphate  (cytosol)
   Genes: 575587.3.1751_38.peg
   MetaNetX MNXR5347

3. UDPglucoseNAD+ oxidoreductase, EC 1.1.1.22
   Water + 2 Nicotinamide adenine dinucleotide + UDPglucose <-> 3 proton + 2 Nicotinamide adenine dinucleotide - reduced + UDP-D-glucuronate  (cytosol)
   Genes: 575587.3.peg.239 or 575587.3.peg.2885
   MetaNetX MNXR70030

Genes: 575587.3.peg.1357, 575587.3.1751_38.peg, 575587.3.peg.239, 575587.3.peg.2885

Subsystem: Pentose and glucuronate interconversions